One subsystem of Bifidobacterium adolescentis ATCC 15703 (Anna-cell/mimeco), a genome-scale metabolic model of Bifidobacterium adolescentis ATCC 15703: 10 reactions and 9 genes.

1. ATP phosphoribosyltransferase, EC 2.4.2.17
   ATP + 5-Phospho-alpha-D-ribose 1-diphosphate -> Diphosphate + 1-(5-Phosphoribosyl)-ATP  (cytosol)
   Genes: 367928.6.862_1.peg

2. phosphoribosyl-ATP pyrophosphatase, EC 3.6.1.31
   H2O + 1-(5-Phosphoribosyl)-ATP -> H+ + Diphosphate + 1-(5-Phosphoribosyl)-AMP  (cytosol)
   Genes: 367928.6.861_4.peg

3. phosphoribosyl-AMP cyclohydrolase, EC 3.5.4.19
   H2O + 1-(5-Phosphoribosyl)-AMP -> 1-(5-Phosphoribosyl)-5-[(5-phosphoribosylamino)methylideneamino]imidazole-4-carboxamide  (cytosol)
   Genes: 367928.6.855_5.peg

4. 1-(5-phosphoribosyl)-5-[(5-phosphoribosylamino)methylideneamino)imidazole-4-carboxamide isomerase, EC 5.3.1.16
   1-(5-Phosphoribosyl)-5-[(5-phosphoribosylamino)methylideneamino]imidazole-4-carboxamide <-> 5-[(5-phospho-1-deoxyribulos-1-ylamino)methylideneamino]-1-(5-phosphoribosyl)imidazole-4-carboxamide  (cytosol)
   Genes: 367928.6.1204_6.peg

5. Imidazole-glycerol-3-phosphate synthase, EC 2.4.2.-
   L-glutamine + 5-[(5-phospho-1-deoxyribulos-1-ylamino)methylideneamino]-1-(5-phosphoribosyl)imidazole-4-carboxamide -> 5-Amino-1-(5-Phospho-D-ribosyl)imidazole-4-carboxamide + D-erythro-1-(Imidazol-4-yl)glycerol 3-phosphate + L-glutamate + H+  (cytosol)
   Genes: 367928.6.1205_7.peg

6. imidazoleglycerol-phosphate dehydratase, EC 4.2.1.19
   D-erythro-1-(Imidazol-4-yl)glycerol 3-phosphate -> H2O + 3-(Imidazol-4-yl)-2-oxopropyl phosphate  (cytosol)
   Genes: 367928.6.1207_8.peg

7. Histidinol-phosphate aminotransferase (EC 2.6.1.9)
   2-Oxoglutarate + L-Histidinol phosphate <-> L-glutamate + 3-(Imidazol-4-yl)-2-oxopropyl phosphate  (cytosol)
   Genes: 367928.6.1208_9.peg

8. histidinol dehydrogenase, EC 1.1.1.23
   H2O + L-Histidinol + 2 NAD+ -> 3 H+ + L-histidine + 2 NADH  (cytosol)
   Genes: 367928.6.1209_15.peg

9. L-histidinol:NAD+ oxidoreductase
   L-Histidinol + NAD+ <-> H+ + L-Histidinal + NADH  (cytosol)
   Genes: 367928.17.peg.1216

10. L-histidinal:NAD+ oxidoreductase
   H2O + L-Histidinal + NAD+ -> 2 H+ + L-histidine + NADH  (cytosol)
   Genes: 367928.17.peg.1216

Genes: 367928.6.862_1.peg, 367928.6.1209_15.peg, 367928.17.peg.1216, 367928.6.1208_9.peg, 367928.6.1205_7.peg, 367928.6.1207_8.peg, 367928.6.855_5.peg, 367928.6.861_4.peg, 367928.6.1204_6.peg

Subsystem: Histidine metabolism